One subsystem of Path2Models BMID000000142343, a genome-scale metabolic model of Streptococcus pneumoniae SPN034183: 2 reactions and 1 gene.
The model assigns no subsystems; reactions are grouped by the KEGG pathway of their KEGG reaction, so a group may be only a fragment of its pathway. Arrows are two-way because the pipeline did not curate directions.

reaction | equation | compartment | EC | gene rule | PMID
R07809_c | H2O + MNXM9280 <=> N-acetyl-D-galactosamine + MNXM9325 | intracellular | 3.2.1.52 | SPN034183_01010 | -
R07810_c | H2O + MNXM7904 <=> N-acetyl-D-galactosamine + MNXM9325 | intracellular | 3.2.1.52 | SPN034183_01010 | -

Subsystem: Glycosaminoglycan degradation